Nitrogen metabolism in an organism or community that the file does not name
Subsystem of NT5005 (franciscozorrilla/melanie_screen_GEMs), a genome-scale metabolic model of an organism or community that the file does not name. It holds 6 reactions and 5 genes.
The model file names no subsystems; reactions are grouped by the subsystem or pathway that their identifiers have in BiGG, VMH, KEGG or MetaCyc, so a group may be only a fragment of its pathway.

reaction | equation | compartment | EC | gene rule | PMID
Carbamate kinase | ATP + CO2 + Ammonium <=> ADP + Carbamoyl phosphate + 2 H+ | cytosol | 2.7.2.2 | NZ_CP022413_2_795 | -
Nitric oxide reductase (rubredoxin) | 2 H+ + 2 Nitric oxide + 2 Rubredoxin reduced => H2O + Nitrous oxide + 2 Rubredoxin oxidized | cytosol | - | (NZ_CP022413_2_34 and NZ_CP022413_2_797) or (NZ_CP022413_2_439 and NZ_CP022413_2_797) | -
Nitrous oxide reductase (nadh) | H+ + Nitrous oxide + Nicotinamide adenine dinucleotide - reduced => H2O + Nicotinamide adenine dinucleotide + Nitrogen | cytosol | 1.7.99.6 | - | -
Nitrite Reductase (Ubiquinole-8, periplasm) | 3 Ubiquinol-8 [cytosol] + 2 H+ [periplasm] + Nitrite [periplasm] => 3 Ubiquinone-8 [cytosol] + 2 H2O [periplasm] + Ammonium [periplasm] | several | - | - | -
Nitrite reductase (NADH) | 4 H+ + 3 Nicotinamide adenine dinucleotide - reduced + Nitrite => H2O + 3 Nicotinamide adenine dinucleotide + Ammonium hydroxide | cytosol | - | NZ_CP022413_2_600 | -
Nitrite reductase (NADPH) | 4 H+ + 3 Nicotinamide adenine dinucleotide phosphate - reduced + Nitrite => H2O + 3 Nicotinamide adenine dinucleotide phosphate + Ammonium hydroxide | cytosol | 1.7.1.4 | NZ_CP022413_2_600 | -